Fatty acid elongation in Vibrio campbellii
Subsystem of 680.0 (lanl/friendlyNets), a genome-scale metabolic model of Vibrio campbellii. It holds 15 reactions and 8 genes.
The model file names no subsystems; reactions are grouped by the subsystem or pathway that their identifiers have in BiGG, VMH, KEGG or MetaCyc, so a group may be only a fragment of its pathway.

1. Hexanoyl-CoA:acetyl-CoA C-acyltransferase, EC 2.3.1.16
   Hexanoyl-CoA + Acetyl-CoA ⇌ 3-Oxooctanoyl-CoA + CoA  (cytosol)
   Genes: WP_077263495.1 or WP_077262343.1 or fadA [WP_005426042.1] or WP_077263209.1

2. (S)-Hydroxydecanoyl-CoA hydro-lyase, EC 4.2.1.17, 4.2.1.74
   (S)-Hydroxydecanoyl-CoA ⇌ (2E)-Decenoyl-CoA + H2O  (cytosol)
   Genes: WP_077263206.1 or WP_077262062.1 or WP_077200333.1

3. (S)-3-Hydroxydodecanoyl-CoA hydro-lyase, EC 4.2.1.17, 4.2.1.74
   (S)-3-Hydroxydodecanoyl-CoA ⇌ H2O + (2E)-Dodecenoyl-CoA  (cytosol)
   Genes: WP_077263206.1 or WP_077262062.1 or WP_077200333.1

4. (S)-3-Hydroxyhexadecanoyl-CoA hydro-lyase, EC 4.2.1.17, 4.2.1.74
   (S)-3-Hydroxyhexadecanoyl-CoA ⇌ (2E)-Hexadecenoyl-CoA + H2O  (cytosol)
   Genes: WP_077263206.1 or WP_077262062.1 or WP_077200333.1

5. Octanoyl-CoA:acetyl-CoA C-acyltransferase, EC 2.3.1.16
   Acetyl-CoA + Octanoyl-CoA ⇌ 3-Oxodecanoyl-CoA + CoA  (cytosol)
   Genes: WP_077263495.1 or WP_077262343.1 or fadA [WP_005426042.1] or WP_077263495.1 or WP_077262343.1 or fadA [WP_005426042.1] or WP_077263209.1

6. myristoyl-CoA:acetylCoA C-myristoyltransferase, EC 2.3.1.155, 2.3.1.16
   Acetyl-CoA + Myristoyl-CoA ⇌ 3-Oxopalmitoyl-CoA + CoA  (cytosol)
   Genes: WP_077263495.1 or WP_077262343.1 or fadA [WP_005426042.1] or WP_077263209.1

7. (S)-Hydroxyoctanoyl-CoA hydro-lyase, EC 4.2.1.17, 4.2.1.74
   (S)-Hydroxyoctanoyl-CoA ⇌ H2O + (2E)-Octenoyl-CoA  (cytosol)
   Genes: WP_077263206.1 or WP_077262062.1 or WP_077200333.1

8. Decanoyl-CoA:acetyl-CoA C-acyltransferase, EC 2.3.1.16
   Acetyl-CoA + Decanoyl-CoA ⇌ 3-Oxododecanoyl-CoA + CoA  (cytosol)
   Genes: WP_077263495.1 or WP_077262343.1 or fadA [WP_005426042.1] or WP_077263209.1 or WP_077263495.1 or WP_077262343.1 or fadA [WP_005426042.1]

9. (S)-Hydroxyhexanoyl-CoA:NAD+ oxidoreductase, EC 1.1.1.211, 1.1.1.35
   (S)-Hydroxyhexanoyl-CoA + NAD ⇌ 3-Oxohexanoyl-CoA + NADH + H+  (cytosol)
   Genes: WP_077262062.1 or WP_077200333.1

10. butanoyl-CoA:acetyl-CoA C-butanoyltransferase, EC 2.3.1.16, 2.3.1.9
   Acetyl-CoA + Butyryl-CoA ⇌ CoA + 3-Oxohexanoyl-CoA  (cytosol)
   Genes: WP_077263495.1 or WP_077262343.1 or fadA [WP_005426042.1] or WP_077263495.1 or WP_077263209.1

11. Palmitoyl-CoA hydrolase, EC 3.1.2.2, 3.1.2.22
   H2O + Palmitoyl-CoA → CoA + H+ + Palmitate  (cytosol)
   Genes: WP_038891543.1

12. (S)-3-Hydroxytetradecanoyl-CoA hydro-lyase, EC 4.2.1.17, 4.2.1.74
   (S)-3-Hydroxytetradecanoyl-CoA ⇌ H2O + (2E)-Tetradecenoyl-CoA  (cytosol)
   Genes: WP_077263206.1 or WP_077262062.1 or WP_077200333.1

13. (S)-Hydroxyhexanoyl-CoA hydro-lyase, EC 4.2.1.-, 4.2.1.17, 4.2.1.74
   (S)-Hydroxyhexanoyl-CoA ⇌ H2O + (2E)-Hexenoyl-CoA  (cytosol)
   Genes: WP_077263206.1 or WP_077262062.1 or WP_077200333.1

14. Lauroyl-CoA:acetyl-CoA C-acyltransferase, EC 2.3.1.16
   Acetyl-CoA + Lauroyl-CoA ⇌ 3-Oxotetradecanoyl-CoA + CoA  (cytosol)
   Genes: WP_077263209.1 or WP_077263495.1 or WP_077262343.1 or fadA [WP_005426042.1] or WP_077263495.1 or WP_077262343.1 or fadA [WP_005426042.1]

15. (S)-3-Hydroxytetradecanoyl-CoA:NAD+ oxidoreductase, EC 1.1.1.211, 1.1.1.35
   NAD + (S)-3-Hydroxytetradecanoyl-CoA → NADH + H+ + 3-Oxotetradecanoyl-CoA  (cytosol)

Genes: WP_077263495.1, WP_077262343.1, fadA, WP_077263209.1, WP_077263206.1, WP_077262062.1, WP_077200333.1, WP_038891543.1